AGORA 1.03 Streptococcus infantis ATCC 700779: Reactions with no subsystem
Organism: Streptococcus infantis ATCC 700779
2 reactions and 8 genes.

1. ATP synthase (four protons for one ATP)
   ADP [cytosol] + 4 H+ [extracellular space] + phosphate [cytosol] → ATP [cytosol] + H2O [cytosol] + 3 H+ [cytosol]
   Genes: 889204.3.peg.1682 and 889204.3.peg.1683 and 889204.3.peg.1684 and 889204.3.peg.1685 and 889204.3.peg.1686 and 889204.3.peg.1687 and 889204.3.peg.1688 and 889204.3.peg.1689

2. biomass111
   0.0079397 10-Formyltetrahydrofolate + 0.0079397 2-Demethylmenaquinone 8 + 0.0079397 5-Methyltetrahydrofolate + 0.0079397 acyl carrier protein + 0.0018061 Peptidoglycan polymer (n subunits) + 0.0079397 Adenosylcobalamin + 0.0018061 Anteisoheptadecanoyllipoteichoic acid (n=24), linked, unsubstituted + 0.0018061 Anteisoheptadecanoyllipoteichoic acid (n=24), linked, N-acetyl-D-glucosamine + 0.0018061 Anteisoheptadecanoyllipoteichoic acid (n=24), linked, D-alanine substituted + 0.0018061 Anteisoheptadecanoyllipoteichoic acid (n=24), linked, glucose substituted + 0.26756 L-alanine + 0.0079397 S-Adenosyl-L-methionine + 0.1934 L-argininium(1+) + 0.14833 L-asparagine + 0.14833 L-aspartate(1-) + 41.2914 ATP + 0.0079397 calcium(2+) + 0.0079397 Chloride + 0.0085871 cardiolipin (tetraoctadecanoyl, n-C18:0) + 0.0085871 cardiolipin (14-methyl-hexadecanoyl, anteiso-C17) + 0.0085871 cardiolipin (15-methyl-hexadecanoyl, iso-C17) + 0.0079397 CoA + 0.0079397 Co2+ + 0.026124 CTP + 0.0079397 Cu2+ + 0.056954 L-cysteine + 0.016521 dATP + 0.010356 dCTP + 0.010356 dGTP + DNA replication + 0.016521 dTTP + 0.0079397 FAD + 0.0079397 Fe2+ + 0.0079397 Fe3+ + 0.26101 L-glutamine + 0.26101 L-glutamate(1-) + 0.40933 Glycine + 0.0018061 glycerol teichoic acid (n=45), linked, unsubstituted + 0.0018061 glycerol teichoic acid (n=45), linked, D-ala substituted + 0.0018061 glycerol teichoic acid (n=45), linked, glucose substituted + 0.0079397 Reduced glutathione + 0.042403 GTP + 41.257 H+ + 0.081948 L-histidine + 0.0018061 Isoheptadecanoyllipoteichoic acid (n=24), linked, unsubstituted + 0.0018061 Isoheptadecanoyllipoteichoic acid (n=24), linked, N-acetyl-D-glucosamine + 0.0018061 Isoheptadecanoyllipoteichoic acid (n=24), linked, D-alanine substituted + 0.0018061 Isoheptadecanoyllipoteichoic acid (n=24), linked, glucose substituted + 0.27043 L-isoleucine + 0.0079397 potassium + 0.34746 L-leucine + 0.3237 L-lysinium(1+) + 0.1135 L-methionine + 0.0079397 magnesium + 0.0079397 Mn2+ + 0.0079397 Menaquinone 8 + 0.0079397 NAD+ + 0.0079397 NADP+ + 0.0085871 phosphatidylethanolamine (dioctadecanoyl, n-C18:0) + 0.0085871 Phosphatidylethanolamine (14-methyl-hexadecanoyl, anteiso-C17) + 0.0085871 Phosphatidylethanolamine (15-methyl-hexadecanoyl, iso-C17) + 0.0085871 Phosphatidylglycerol (dioctadecanoyl, n-C18:0) + 0.0085871 Phosphatidylglycerol (14-methyl-hexadecanoyl, anteiso-C17) + 0.0085871 Phosphatidylglycerol (15-methyl-hexadecanoyl, iso-C17) + 0.17619 L-phenylalanine + 0.0079397 Protoheme + 0.16103 L-proline + Protein biosynthesis + 0.0079397 Putrescine + 0.0079397 Pyridoxal 5-phosphate + 0.0079397 Ubiquinone-8 + 0.0079397 Riboflavin + RNA transcription + 0.21675 L-serine + 0.0079397 Siroheme + 0.0079397 sulfate + 0.0079397 Spermidine + 0.0018061 Stearoyllipoteichoic acid (n=24), linked, unsubstituted + 0.0018061 Stearoyllipoteichoic acid (n=24), linked, N-acetyl-D-glucosamine + 0.0018061 Stearoyllipoteichoic acid (n=24), linked, D-alanine substituted + 0.0018061 Stearoyllipoteichoic acid (n=24), linked, glucose substituted + 0.0018061 minor teichoic acid (acetylgalactosamine glucose phosphate, n=30) + 0.0079397 5,6,7,8-Tetrahydrofolate + 0.0079397 Thiamine diphosphate + 0.18684 L-threonine + 0.054496 L-tryptophan + 0.11104 L-tyrosine + 0.0018061 Undecaprenyl diphosphate + 0.028225 UTP + 0.30772 L-valine + 0.0079397 Zinc → 0.0072242 Peptidoglycan polymer (n-1 subunits) + 41.257 ADP + 0.0079397 apoprotein + Produced biomass + 0.0079397 Cobinamide + 0.0079397 5,6-Dimethylbenzimidazole + 45.354 H2O + 41.2491 phosphate + 0.1849 Diphosphate  (cytosol)